One subsystem of UTI89 (AuReMe/MeneVal), a genome-scale metabolic model of an organism or community that the file does not name: 4 reactions and 7 genes.

- dTTP + H+ + α-D-glucopyranose 1-phosphate => diphosphate + dTDP-α-D-glucose in the cytosol. putative transferase, encoded by (UTI89_C4345 and UTI89_C2310) or (UTI89_C4345) or (UTI89_C2310) or (UTI89_C2241).
- dTDP-α-D-glucose => H2O + dTDP-4-dehydro-6-deoxy-α-D-glucopyranose in the cytosol. RfbB, subunit of dTDP-glucose 4,6-dehydratase, encoded by (UTI89_C4344) or (UTI89_C2312).
- dTDP-4-amino-4,6-dideoxy-α-D-galactose + 2-oxoglutarate <=> dTDP-4-dehydro-6-deoxy-α-D-glucopyranose + L-glutamate in the cytosol. TDP-4-oxo-6-deoxy-D-glucose transaminase, encoded by UTI89_C4347.
- dTDP-4-amino-4,6-dideoxy-α-D-galactose + acetyl-CoA => H+ + dTDP-4-acetamido-α-D-fucose + CoA in the cytosol. TDP-fucosamine acetyltransferase, encoded by UTI89_C4346.

Subsystem: dTDP-N-acetylthomosamine biosynthesis